Ether lipid metabolism New! in an organism or community that the file does not name
Subsystem of Cherry (AsaLap/PlantGEMs), a genome-scale metabolic model of an organism or community that the file does not name. It holds 5 reactions and 14 genes.

1. short-chain dehydrogenase/reductase family protein (R04360_c), EC 1.1.1.101
   O-Alkylglycerone phosphate + NADPH => 1-Alkyl-sn-glycero-3-phosphate + NADP+  (cytosol)
   Genes: mRNA:000368F_QUIVER_OBJg0444531

2. phospholipid/glycerol acyltransferase family protein (R04361_c), EC 2.3.1.51
   Acyl-CoA + 1-Alkyl-sn-glycero-3-phosphate => 2-Acyl-1-alkyl-sn-glycero-3-phosphate + CoA_c  (cytosol)
   Genes: mRNA:PAV07_REGINAg0358221

3. aminoalcoholphosphotransferase (AAPT1) (R07384_c), EC 2.7.8.1
   O-1-Alk-1-enyl-2-acyl-sn-glycero-3-phosphoethanolamine + CMP <=> 1-Alkenyl-2-acylglycerol + CDP-ethanolamine  (cytosol)
   Genes: mRNA:PAV07_REGINAg0358081 or mRNA:PAV08_REGINAg0375961

4. aminoalcoholphosphotransferase (AAPT1) (R06364_c), EC 2.7.8.1
   1-Alkyl-2-acylglycerol + CDP-ethanolamine => 1-Alkyl-2-acylglycerophosphoethanolamine + CMP  (cytosol)
   Genes: mRNA:PAV07_REGINAg0358081 or mRNA:PAV08_REGINAg0375961

5. phospholipase D alpha 2 / PLD alpha 2 (PLDALPHA2) (PLD2) / choline phosphatase 2 (R07385_c), EC 3.1.4.4
   O-1-Alk-1-enyl-2-acyl-sn-glycero-3-phosphoethanolamine + H2O_c => 2-Acyl-1-(1-alkenyl)-sn-glycero-3-phosphate + Ethanolamine  (cytosol)
   Genes: mRNA:PAV03_REGINAg0145841 or mRNA:PAV02_REGINAg0113741 or mRNA:PAV05_REGINAg0241741 or mRNA:PAV01_REGINAg0053251 or mRNA:PAV07_REGINAg0346311 or mRNA:PAV06_REGINAg0309351 or mRNA:PAV01_REGINAg0017281 or mRNA:PAV07_REGINAg0355571 or mRNA:PAV01_REGINAg0068971 or mRNA:PAV05_REGINAg0241741 or mRNA:PAV02_REGINAg0113741 or mRNA:PAV01_REGINAg0053251 or mRNA:PAV07_REGINAg0346311 or mRNA:PAV01_REGINAg0053361 or mRNA:PAV05_REGINAg0241741 or mRNA:PAV02_REGINAg0113741 or mRNA:PAV01_REGINAg0053251 or mRNA:PAV07_REGINAg0346311 or mRNA:PAV01_REGINAg0053361 or mRNA:PAV01_REGINAg0068971 or mRNA:PAV07_REGINAg0355571